SRR22360825_bin.2 (ParkinsonLab/Chicken_microbiome): L-valine degradation II
Organism: an organism or community that the file does not name
17 reactions and 1 gene.

1. Ethanol:NAD+ oxidoreductase, EC 1.1.1.1
   NAD + Ethanol ⇌ H+ + NADH + Acetaldehyde  (cytosol)
   Genes: k141_117097_522_1652

2. Glycerol:NAD+ oxidoreductase, EC 1.1.1.1
   NAD + Glycerol ⇌ H+ + NADH + D-Glyceraldehyde  (cytosol)
   Genes: k141_117097_522_1652

3. Retinol:NAD+ oxidoreductase, EC 1.1.1.1
   NAD + Retinol ⇌ H+ + NADH + Retinal  (cytosol)
   Genes: k141_117097_522_1652

4. Propane-1,3-diol:NAD+ 1-oxidoreductase, EC 1.1.1.202
   H+ + NADH + Propanal ⇌ NAD + Optal  (cytosol)
   Genes: k141_117097_522_1652

5. Phenylethylalcohol:NAD+ oxidoreductase, EC 1.1.1.1
   NAD + 2-phenylethanol ⇌ H+ + NADH + alpha-Tolualdehyde  (cytosol)
   Genes: k141_117097_522_1652

6. 4-Hydroxyphenylethanol:NAD+ oxidoreductase, EC 1.1.1.1
   NAD + Tyrosol ⇌ H+ + NADH + 4-Hydroxyphenylacetaldehyde  (cytosol)
   Genes: k141_117097_522_1652

7. rxn03282, EC 1.1.1.1
   NAD + 5beta-Cholestane-3alpha,7alpha,26-triol ⇌ H+ + NADH + 3alpha,7alpha-Dihydroxy-5beta-cholestan-26-al  (cytosol)
   Genes: k141_117097_522_1652

8. 3,4-Dihydroxyphenylethyleneglycol:NAD+ oxidoreductase, EC 1.1.1.1
   NAD + 3,4-Dihydroxyphenylethyleneglycol ⇌ H+ + NADH + 3,4-Dihydroxymandelaldehyde  (cytosol)
   Genes: k141_117097_522_1652

9. 3-Methylbutanol:NAD(P) oxidoreductase, EC 1.1.1.1
   NAD + Isoamyl alcohol ⇌ H+ + NADH + 3-Methylbutanal  (cytosol)
   Genes: k141_117097_522_1652

10. 1-hydroxymethylnaphthalene:NAD+ oxidoreductase, EC 1.1.1.1
   NAD + 1-Naphthalenemethanol ⇌ H+ + NADH + 1-Naphthaldehyde  (cytosol)
   Genes: k141_117097_522_1652

11. (2-naphthyl)methanol:NAD+ oxidoreductase, EC 1.1.1.1
   NAD + (2-Naphthyl)methanol ⇌ H+ + NADH + 2-Naphthaldehyde  (cytosol)
   Genes: k141_117097_522_1652

12. Trichloroethanol:NAD+ oxidoreductase, EC 1.1.1.1
   H+ + NADH + Chloral hydrate → H2O + NAD + Trichloroethanol  (cytosol)
   Genes: k141_117097_522_1652

13. alcophosphamide:NAD+ oxidoreductase, EC 1.1.1.1
   H+ + NADH + Aldophosphamide ⇌ NAD + Alcophosphamide  (cytosol)
   Genes: k141_117097_522_1652

14. 2-phenyl-1,3-propanediol monocarbamate:NAD+ oxidoreductase, EC 1.1.1.1
   NAD + 2-Phenyl-1,3-propanediol monocarbamate ⇌ H+ + NADH + 3-Carbamoyl-2-phenylpropionaldehyde  (cytosol)
   Genes: k141_117097_522_1652

15. 4-hydroxy-5-phenyltetrahydro-1,3-oxazin-2-one:NAD+ oxidoreductase, EC 1.1.1.1
   NAD + 4-Hydroxy-5-phenyltetrahydro-1,3-oxazin-2-one ⇌ H+ + NADH + 5-Phenyl-1,3-oxazinane-2,4-dione  (cytosol)
   Genes: k141_117097_522_1652

16. trans-3-Chloro-2-propene-1-ol:NAD+ oxidoreductase, EC 1.1.1.1
   NAD + trans-3-Chloro-2-propene-1-ol ⇌ H+ + NADH + 3-Chloroallyl aldehyde  (cytosol)
   Genes: k141_117097_522_1652

17. cis-3-Chloro-2-propene-1-ol:NAD+ oxidoreductase, EC 1.1.1.1
   NAD + cis-3-Chloro-2-propene-1-ol ⇌ H+ + NADH + cis-3-Chloroallyl aldehyde  (cytosol)
   Genes: k141_117097_522_1652